reduced_model_S41 (LewisLabUCSD/iCHO3K): NAD METABOLISM
Organism: an organism or community that the file does not name
31 reactions and 49 genes.

- h2o + nicotinamide adenine dinucleotide - reduced -> (R)-Nadhx(2-) in the mitochondrion. glyceraldehyde-3-phosphate dehydrogenase (NADH Repair), encoded by Gapdh.
- (R)-Nadhx(2-) -> (6s)-6-beta-hydroxy-1,4,5,6-tetrahydronicotinamide-adenine dinucleotide in the mitochondrion. NAD(P)h_x epimerase, encoded by Naxe.
- atp c10h12n5o13p3 + (6s)-6-beta-hydroxy-1,4,5,6-tetrahydronicotinamide-adenine dinucleotide -> proton + nicotinamide adenine dinucleotide - reduced + adp c10h12n5o10p2 + phosphate in the mitochondrion. NAD(P)h_x dehydratase, encoded by Naxd.
- h2o + nicotinamide adenine dinucleotide phosphate - reduced -> (R)-Nadphx in the mitochondrion. glyceraldehyde-3-phosphate dehydrogenase (NADPH Repair), encoded by Gapdh.
- (R)-Nadphx -> (S)-Nadphx in the mitochondrion. NAD(P)h_x epimerase, encoded by Naxe.
- atp c10h12n5o13p3 + (S)-Nadphx -> proton + nicotinamide adenine dinucleotide phosphate - reduced + adp c10h12n5o10p2 + phosphate in the mitochondrion. NAD(P)h_x dehydratase, encoded by Naxd.
- nicotinamide adenine dinucleotide + atp c10h12n5o13p3 -> proton + nicotinamide adenine dinucleotide phosphate + adp c10h12n5o10p2 in the mitochondrion. NAD kinase, mitochondrial (EC 2.7.1.23), encoded by Nadk2.
- nicotinamide adenine dinucleotide + dgtp c10h12n5o13p3 <-> proton + nicotinamide adenine dinucleotide phosphate + dgdp c10h12n5o10p2 in the cytosol. BiGGRxn81, encoded by Nadk2.
- h2o [mitochondrion] + nicotinamide adenine dinucleotide [mitochondrion] <-> proton [mitochondrion] + adpribose c15h21n5o14p2 [cytosol] + nicotinamide [mitochondrion]. BiGGRxn71, encoded by Sirt4 or Sirt7 or Sirt3 or Sirt1 or Acer3 or Sirt5 or Sirt2 or Naaa.
- h2o + nicotinamide adenine dinucleotide phosphate <-> nicotinamide adenine dinucleotide + phosphate in the mitochondrion. BiGGRxn72, encoded by Ctdspl2 or Inpp5f or LOC100758638 or Ptpdc1 or Pxylp1 or Sgpp2 or Sacm1l or Fig4 or Plpp6 or LOC107977536 or LOC107977589.
- h2o + nicotinamide adenine dinucleotide phosphate -> nicotinamide adenine dinucleotide + phosphate in the cytosol. Acid Phosphatase, encoded by Noct or Acp3.
- nicotinamide adenine dinucleotide + protein-l-arginine -> proton + protein-omega-n-(adenosine-5'-diphosphate-d-ribosyl)-l-arginine + nicotinamide in the cytosol. NAD+:Protein-L-Arginine ADP-D-Ribosyltransferase, encoded by Sirt6 or Art4 or Art1 or Art5.
- proton + 5-phospho-alpha-d-ribose 1-diphosphate + nicotinamide -> diphosphate + nmn c11h14n2o8p in the cytosol. NMN synthetase (EC 2.4.2.12), encoded by Nampt.
- atp c10h12n5o13p3 + proton + nmn c11h14n2o8p <-> diphosphate + nicotinamide adenine dinucleotide in the cytosol. Nicotinamide-Nucleotide Adenylyltransferase, encoded by Nmnat3 or Nmnat2 or Nmnat2.
- s-adenosyl-l-methionine + nicotinamide -> s-adenosyl-l-homocysteine + 1 methylnicotinamide c7h9n2o in the cytosol. Nicotinamide N-methyltransferase (EC 2.1.1.1), encoded by Nnmt.
- phosphate + n ribosylnicotinamide c11h15n2o5 <-> proton + alpha-d-ribose 1-phosphate + nicotinamide in the cytosol. purine-nucleoside phosphorylase (EC 2.4.2, 2.4.2.1), encoded by Pnp.
- proton + alpha-d-ribose 1-phosphate + nicotinate -> phosphate + nicotinate d-ribonucleoside in the cytosol. nucleotide phosphatase (EC 2.4.2.1), encoded by Pnp.
- atp c10h12n5o13p3 + nicotinate d-ribonucleoside -> proton + adp c10h12n5o10p2 + nicotinate d-ribonucleotide in the cytosol. Nicotinate D-Ribonucleoside Kinase (EC 2.7.1.173), no gene assigned.
- atp c10h12n5o13p3 + h2o + 5-phospho-alpha-d-ribose 1-diphosphate + nicotinate <-> diphosphate + phosphate + adp c10h12n5o10p2 + nicotinate d-ribonucleotide in the cytosol. nicotinate phosphoribosyltransferase, encoded by Naprt.
- atp c10h12n5o13p3 + proton + nicotinate d-ribonucleotide -> diphosphate + deamino-nad+ in the cytosol. Nicotinate-Nucleotide Adenylyltransferase (EC 2.7.7.1, 2.7.7.18), encoded by Nmnat3 or Nmnat2 or Nmnat2 or Nmnat1.
- atp c10h12n5o13p3 + h2o + l-glutamine + deamino-nad+ -> amp c10h12n5o7p + proton + diphosphate + l-glutamate(1-) + nicotinamide adenine dinucleotide in the cytosol. NAD synthase (glutamine-hydrolysing) (EC 6.3.5.1), encoded by Nadsyn1.
- h2o + nicotinate d-ribonucleotide -> phosphate + nicotinate d-ribonucleoside in the cytosol. Nicotinate D-Ribonucleotide Phosphohydrolase (EC 3.1.3.-, 3.1.3.5), encoded by Nt5e or Nt5c2 or Nt5c1a or Nt5c or Nt5c1b or Nt5c3a.
- atp c10h12n5o13p3 + nicotinamide adenine dinucleotide -> proton + nicotinamide adenine dinucleotide phosphate + adp c10h12n5o10p2 in the cytosol. NAD kinase (EC 2.7.1.23), encoded by Nadk.
- proton + atp c10h12n5o13p3 + nmn c11h14n2o8p -> nicotinamide adenine dinucleotide + diphosphate in the mitochondrion. Nicotinamide-Nucleotide Adenylyltransferase, Mitochondrial (EC 2.7.7.1, 2.7.7.18), encoded by Nmnat3.
- proton + atp c10h12n5o13p3 + nmn c11h14n2o8p -> diphosphate + nicotinamide adenine dinucleotide in the nucleus. nicotinamide-nucleotide adenylyltransferase (EC 2.7.7.1, 2.7.7.18), encoded by Nmnat1 or Nmnat2.
- proton + atp c10h12n5o13p3 + nicotinate d-ribonucleotide -> diphosphate + deamino-nad+ in the mitochondrion. Nicotinate-Nucleotide Adenylyltransferase, Mitochondrial (EC 2.7.7.1, 2.7.7.18), encoded by Nmnat3.
- proton + atp c10h12n5o13p3 + nicotinate d-ribonucleotide -> diphosphate + deamino-nad+ in the nucleus. nicotinate-nucleotide adenylyltransferase (EC 2.7.7.1, 2.7.7.18), encoded by Nmnat1.
- atp c10h12n5o13p3 + deamino-nad+ + ammonium -> proton + diphosphate + nicotinamide adenine dinucleotide + amp c10h12n5o7p in the nucleus. Deamido-NAD+:Ammonia Ligase (AMP-Forming), encoded by Nadsyn1.
- 2 proton + 5-phospho-alpha-d-ribose 1-diphosphate + quinolinic acid -> diphosphate + co2 + nicotinate d-ribonucleotide in the cytosol. nicotinate-nucleotide diphosphorylase (carboxylating) (EC 2.4.2.19), encoded by Qprt.
- atp c10h12n5o13p3 + n ribosylnicotinamide c11h15n2o5 -> proton + adp c10h12n5o10p2 + nmn c11h14n2o8p in the cytosol. ribosylnicotinamide kinase (EC 2.7.1.22), encoded by LOC100751894 or Nmrk2.
- proton [cytosol] + nicotinamide adenine dinucleotide - reduced [mitochondrion] + nicotinamide adenine dinucleotide phosphate [mitochondrion] -> proton [mitochondrion] + nicotinamide adenine dinucleotide [mitochondrion] + nicotinamide adenine dinucleotide phosphate - reduced [mitochondrion]. NAD(P) transhydrogenase (EC 1.6.1.2, 1.6.1.5), encoded by Nnt or LOC100766566.

Genes: Gapdh, Nadk2, Naxe, Naxd, Sirt4, Sirt7, Sirt3, Sirt1, Acer3, Sirt5, Sirt2, Naaa, Ctdspl2, Inpp5f, LOC100758638, Ptpdc1, Pxylp1, Sgpp2, Sacm1l, Fig4, Plpp6, LOC107977536, LOC107977589, Noct, Acp3, Nadsyn1, Sirt6, Art4, Art1, Art5, Naprt, Nadk, Nmnat3, Nmnat1, Nmnat2, Nampt, Qprt, Nnmt, Pnp, Nt5e, Nt5c2, Nt5c1a, Nt5c, Nt5c1b, Nt5c3a, LOC100751894, Nmrk2, Nnt, LOC100766566